Unassigned in an organism or community that the file does not name
Subsystem of Psychrobacter_sp_A19_bc63_testmultiplegenomes (TheMEMOLab/SalmonMicrobialGenomeAtlas_SMGA), a genome-scale metabolic model of an organism or community that the file does not name. It holds 4 reactions and 6 genes.

1. Propinol Adenylate:Coa Ligase (AMP-Forming) Ec:6.2.1.17 Ec:6.2.1.1
   Propinol adenylate + CoA ⇌ AMP + H+ + Propanoyl-CoA  (cytosol)
   Genes: Psychrobacter_sp._A19_bc63__testmultiplegenomes.RAST.CDS.146 or Psychrobacter_sp._A19_bc63__testmultiplegenomes.RAST.CDS.145

2. ATP:(R)-Glycerate 3-Phosphotransferase Ec:2.7.1.31
   ATP + D-glycerate → 3-Phospho-D-glycerate + ADP + H+  (cytosol)
   Genes: Psychrobacter_sp._A19_bc63__testmultiplegenomes.RAST.CDS.1131

3. Isocitrate:NADP+ Oxidoreductase (Decarboxylating) Ec:1.1.1.42
   Isocitrate + NADP+ ⇌ oxalatosuccinate(3-) + H+ + NADPH  (cytosol)
   Genes: Psychrobacter_sp._A19_bc63__testmultiplegenomes.RAST.CDS.309 or Psychrobacter_sp._A19_bc63__testmultiplegenomes.RAST.CDS.308 or Psychrobacter_sp._A19_bc63__testmultiplegenomes.RAST.CDS.310

4. Oxalosuccinate:NADP+ Oxidoreductase (Decarboxylating) Ec:1.1.1.42
   oxalatosuccinate(3-) + H+ → 2-Oxoglutarate + CO2  (cytosol)
   Genes: Psychrobacter_sp._A19_bc63__testmultiplegenomes.RAST.CDS.309 or Psychrobacter_sp._A19_bc63__testmultiplegenomes.RAST.CDS.310 or Psychrobacter_sp._A19_bc63__testmultiplegenomes.RAST.CDS.308